bin18.mdl (vicru93/Community-scale-metabolic-modelling-in-AD): Coenzyme B Biosynthesis
Organism: an organism or community that the file does not name
3 reactions.
The model file names no subsystems; reactions are grouped by the subsystem or pathway that their identifiers have in BiGG, VMH, KEGG or MetaCyc, so a group may be only a fragment of its pathway.

reaction | equation | compartment | EC | gene rule | PMID
alpha-ketosubmerate:CoA ligase | Glycerate + Pimeloyl-CoA => 2-oxooctanedioic acid + H2O + Acetyl-CoA | cytosol | - | - | -
alpha-ketosubmerate decarboxylase | H+ + 2-oxooctanedioic acid => CO2 + 7-oxoheptanoic acid | cytosol | - | - | -
7-mercaptoheptanoate synthase | 7-oxoheptanoic acid + NADH + H+ + L-Cysteine => 7-mercaptoheptanoic acid + NAD + L-Serine | cytosol | - | - | -